One subsystem of Path2Models BMID000000140251, a genome-scale metabolic model of Desulfovibrio vulgaris subsp. vulgaris (strain DP4): 22 reactions and 35 genes.
The model assigns no subsystems; reactions are grouped by the KEGG pathway of their KEGG reaction, so a group may be only a fragment of its pathway. Arrows are two-way because the pipeline did not curate directions.

- H(+) + 2 pyruvate <=> CO(2) + 2-acetyllactate in the intracellular. pyruvate:pyruvate acetaldehydetransferase (decarboxylating) (EC 2.2.1.6, 4.1.3.18), encoded by Dvul_0101 or Dvul_1691 or Dvul_1692 or Dvul_2332 or Dvul_2623 or Dvul_2624 or MetaCyc_GHS0_102_MONOMER or MetaCyc_GHS0_1746_MONOMER or MetaCyc_GHS0_2397_MONOMER or MetaCyc_GHS0_1747_MONOMER or MetaCyc_GHS0_2691_MONOMER or MetaCyc_GHS0_2692_MONOMER.
- H(+) + 2-acetyllactate + NADPH <=> NADP(+) + 2,3-dihydroxy-3-methylbutanoate in the intracellular. 2,3-Dihydroxy-3-methylbutanoate:NADP+ oxidoreductase (isomerizing) (EC 1.1.1.86), encoded by Dvul_1690 or MetaCyc_GHS0_1745_MONOMER.
- 2,3-dihydroxy-3-methylbutanoate <=> H2O + 3-methyl-2-oxobutanoate in the intracellular. 2,3-Dihydroxy-3-methylbutanoate hydro-lyase (EC 4.2.1.9), encoded by Dvul_0024 or MetaCyc_GHS0_24_MONOMER.
- 3-methyl-2-oxobutanoate + L-glutamate <=> L-valine zwitterion + 2-oxoglutarate in the intracellular. L-Valine:2-oxoglutarate aminotransferase (EC 2.6.1.42, 2.6.1.6), encoded by Dvul_0190 or Dvul_0329 or MetaCyc_GHS0_193_MONOMER.
- (6R)-5,10-methylenetetrahydrofolate + H2O + 3-methyl-2-oxobutanoate <=> (6S)-5,6,7,8-tetrahydrofolate + 2-dehydropantoate in the intracellular. 5,10-Methylenetetrahydrofolate:3-methyl-2-oxobutanoate hydroxymethyltransferase (EC 2.1.2.11), encoded by Dvul_0789 or MetaCyc_GHS0_820_MONOMER.
- H(+) + NADPH + 2-dehydropantoate <=> NADP(+) + (R)-pantoate in the intracellular. (R)-Pantoate:NADP+ 2-oxidoreductase (EC 1.1.1.169), no gene assigned.
- H(+) + uracil + NADPH <=> NADP(+) + 5,6-dihydrouracil in the intracellular. 5,6-Dihydrouracil:NADP+ oxidoreductase (EC 1.3.1.1, 1.3.1.2), no gene assigned.
- H2O + 5,6-dihydrouracil <=> H(+) + N-carbamoyl-beta-alaninate in the intracellular. 5,6-Dihydrouracil amidohydrolase (EC 3.5.2.2), encoded by MetaCyc_GHS0_1036_MONOMER or MetaCyc_GHS0_3017_MONOMER.
- 2 H(+) + H2O + N-carbamoyl-beta-alaninate <=> CO(2) + beta-alanine zwitterion + NH4(+) in the intracellular. N-Carbamoyl-beta-alanine amidohydrolase (EC 3.5.1.6), no gene assigned.
- H(+) + diphosphate(3-) + AMP + (R)-pantothenate <=> beta-alanine zwitterion + ATP + (R)-pantoate in the intracellular. (R)-Pantoate:beta-alanine ligase (AMP-forming) (EC 6.3.2.1), encoded by Dvul_0787 or MetaCyc_GHS0_818_MONOMER.
- H2O + (R)-pantothenate <=> beta-alanine zwitterion + (R)-pantoate in the intracellular. Pantothenate amidohydrolase (EC 3.5.1.22), encoded by Dvul_0787.
- H(+) + N-[(R)-4-phosphonatopantothenoyl]-L-cysteinate <=> CO(2) + D-pantetheine 4'-phosphate in the intracellular. N-[(R)-4'-Phosphopantothenoyl]-L-cysteine carboxy-lyase (EC 4.1.1.36), encoded by Dvul_0041 or MetaCyc_GHS0_41_MONOMER.
- H(+) + D-pantetheine 4'-phosphate + ADP <=> pantetheine + ATP in the intracellular. ATP:pantothenate 4'-phosphotransferase (EC 2.7.1.33, 2.7.1.34), encoded by Dvul_2660.
- H(+) + ATP + D-pantetheine 4'-phosphate <=> diphosphate(3-) + 3'-dephospho-CoA(2-) in the intracellular. ATP:pantetheine-4'-phosphate adenylyltransferase (EC 2.7.7.3), encoded by Dvul_1599 or MetaCyc_GHS0_1651_MONOMER.
- H2O + 3'-dephospho-CoA(2-) <=> 2 H(+) + AMP + D-pantetheine 4'-phosphate in the intracellular. Dephospho-CoA nucleotidohydrolase (EC 3.6.1.9), encoded by Dvul_1599.
- H2O + holo-[acyl-carrier protein] <=> apo-[acyl-carrier protein] + D-pantetheine 4'-phosphate in the intracellular. [Acyl-carrier-protein] 4'-pantetheine-phosphohydrolase (EC 3.1.4.14), encoded by MetaCyc_GHS0_724_MONOMER.
- CoA + apo-[acyl-carrier protein] <=> adenosine 3',5'-bisphosphate + holo-[acyl-carrier protein] in the intracellular. CoA:apo-[acyl-carrier-protein] pantetheinephosphotransferase (EC 2.7.8.-, 2.7.8.7), encoded by Dvul_1255 or MetaCyc_GHS0_1298_MONOMER.
- H(+) + CoA + ADP <=> ATP + 3'-dephospho-CoA(2-) in the intracellular. ATP:dephospho-CoA 3'-phosphotransferase (EC 2.7.1.24), encoded by MetaCyc_GHS0_2027_MONOMER.
- H(+) + diphosphate(3-) + AMP + N-[(R)-4-phosphonatopantothenoyl]-L-cysteinate <=> ATP + (R)-4'-phosphopantothenate + L-cysteine zwitterion in the intracellular. (R)-4'-Phosphopantothenate:L-cysteine ligase (EC 6.3.2.5), encoded by Dvul_0041.
- (R)-4'-phosphopantothenate + L-cysteine zwitterion + CTP(3-) <=> H(+) + diphosphate(3-) + CMP + N-[(R)-4-phosphonatopantothenoyl]-L-cysteinate in the intracellular. (R)-4'-Phosphopantothenate:L-cysteine ligase (EC 6.3.2.5), encoded by Dvul_0041 or MetaCyc_GHS0_41_MONOMER.
- H(+) + N-[(R)-4-phosphonatopantothenoyl]-L-cysteinate + ADP <=> ATP + N-[(R)-pantothenoyl]-L-cysteinate in the intracellular. ATP:pantothenate 4'-phosphotransferase (EC 2.7.1.33), encoded by Dvul_2660.
- H(+) + (R)-4'-phosphopantothenate + ADP <=> ATP + (R)-pantothenate in the intracellular. ATP:pantothenate 4'-phosphotransferase (EC 2.7.1.33), encoded by Dvul_2660 or MetaCyc_GHS0_2729_MONOMER.

Subsystem: Pantothenate and CoA biosynthesis